Purine synthesis in Salmonella enterica subsp enterica serovar Agona str 05 O 06
Subsystem of AGORA2 Salmonella enterica subsp enterica serovar Agona str 05 O 06, a genome-scale metabolic model of Salmonella enterica subsp enterica serovar Agona str 05 O 06, version 2.01. It holds 13 reactions and 13 genes.

1. adenylsuccinate lyase, EC 4.3.2.2
   N6-(1,2-Dicarboxyethyl)-AMP <-> AMP + Fumarate  (cytosol)
   Genes: (SA05_RS27190 or WP_000423763.1) or (SA05_RS27190 or WP_000423763.1)

2. adenylosuccinate lyase, EC 4.3.2.2
   (S)-2-[5-Amino-1-(5-phospho-D-ribosyl)imidazole-4-carboxamido]succinate <-> 5-Amino-1-(5-Phospho-D-ribosyl)imidazole-4-carboxamide + Fumarate  (cytosol)
   Genes: (SA05_RS27190 or WP_000423763.1) or (SA05_RS27190 or WP_000423763.1)

3. Phosphoribosylaminoimidazolecarboxamide Formyltransferase, EC 2.1.2.3
   10-Formyltetrahydrofolate + 5-Amino-1-(5-Phospho-D-ribosyl)imidazole-4-carboxamide <-> 5-Formamido-1-(5-phospho-D-ribosyl)imidazole-4-carboxamide + 5,6,7,8-Tetrahydrofolate  (cytosol)
   Genes: 1265678.3.4756_12.peg

4. IMP Cyclohydrolase, EC 2.1.2.3, 3.5.4.10
   H2O + IMP <-> 5-Formamido-1-(5-phospho-D-ribosyl)imidazole-4-carboxamide  (cytosol)
   Genes: 1265678.3.4756_12.peg

5. Glutamine Phosphoribosyldiphosphate Amidotransferase, EC 2.4.2.14
   L-glutamine + H2O + 5-Phospho-alpha-D-ribose 1-diphosphate -> L-glutamate + Diphosphate + 5-Phospho-beta-D-ribosylamine  (cytosol)
   Genes: 1265678.3.2326.peg

6. phosphoribosylglycinamide synthetase, EC 6.3.4.13
   ATP + Glycine + 5-Phospho-beta-D-ribosylamine -> ADP + N1-(5-Phospho-D-ribosyl)glycinamide + H+ + phosphate  (cytosol)
   Genes: 1265678.3.4757.peg

7. phosphoribosylglycinamide formyltransferase, irreversible, EC 2.1.2.2
   10-Formyltetrahydrofolate + N1-(5-Phospho-D-ribosyl)glycinamide -> N2-Formyl-N1-(5-phospho-D-ribosyl)glycinamide + H+ + 5,6,7,8-Tetrahydrofolate  (cytosol)
   Genes: 1265678.3.1161_3.peg

8. Phosphoribosylformylglycinamidine Synthase, EC 6.3.5.3
   ATP + N2-Formyl-N1-(5-phospho-D-ribosyl)glycinamide + L-glutamine + H2O -> ADP + 2-(Formamido)-N1-(5-phospho-D-ribosyl)acetamidine + L-glutamate + H+ + phosphate  (cytosol)
   Genes: 1265678.3.4432_5_6.peg or 1265678.3.4432_5_6.peg

9. phosphoribosylaminoimidazole synthase, EC 6.3.3.1
   ATP + 2-(Formamido)-N1-(5-phospho-D-ribosyl)acetamidine -> ADP + 5-amino-1-(5-phospho-D-ribosyl)imidazole + 2 H+ + phosphate  (cytosol)
   Genes: 1265678.3.1162_8.peg

10. Phosphoribosylaminoimidazole carboxylase, EC 4.1.1.21
   5-amino-1-(5-phospho-D-ribosyl)imidazole + ATP + Bicarbonate -> 5-amino-1-(5-phospho-D-ribosyl)imidazole-4-carboxylate + ADP + H+ + phosphate  (cytosol)
   Genes: 1265678.3.1624_15.peg

11. phosphoribosylaminoimidazolesuccinocarboxamide synthase, EC 6.3.2.6
   5-amino-1-(5-phospho-D-ribosyl)imidazole-4-carboxylate + L-aspartate + ATP -> (S)-2-[5-Amino-1-(5-phospho-D-ribosyl)imidazole-4-carboxamido]succinate + ADP + H+ + phosphate  (cytosol)
   Genes: 1265678.3.1177_10.peg

12. GAR transformylase-T, EC 2.1.2.-
   ATP + Formate + N1-(5-Phospho-D-ribosyl)glycinamide -> ADP + N2-Formyl-N1-(5-phospho-D-ribosyl)glycinamide + H+ + phosphate  (cytosol)
   Genes: SA05_RS12885 or WP_000173431.1

13. Insosine Kinase, EC 2.7.1.73
   ATP + Inosine -> ADP + H+ + IMP  (cytosol)
   Genes: SA05_RS14620

Genes: SA05_RS27190, WP_000423763.1, 1265678.3.4756_12.peg, 1265678.3.1624_15.peg, 1265678.3.1161_3.peg, SA05_RS12885, WP_000173431.1, 1265678.3.2326.peg, SA05_RS14620, 1265678.3.4757.peg, 1265678.3.1162_8.peg, 1265678.3.1177_10.peg, 1265678.3.4432_5_6.peg